1033730.6 (emmamglass/ProbioticsAndWomensHealth): Arginine and proline metabolism
Organism: Aeromicrobium massiliense JC14
32 reactions and 49 genes.
The model file names no subsystems; reactions are grouped by the subsystem or pathway that their identifiers have in BiGG, VMH, KEGG or MetaCyc, so a group may be only a fragment of its pathway.
Identifiers like aez:C3E78_06045 are KEGG genes, often of other species, which seem to stand in for this genome's matching genes.

- N4-Acetylaminobutanal + H2O + NAD <-> 4-Acetamidobutanoate + NADH + 2 H+ in the cytosol. N4-Acetylaminobutanal:NAD+ oxidoreductase (EC 1.2.1.3), encoded by aez:C3E78_06045.
- 4-Hydroxy-L-glutamate + NADH + 2 H+ <-> L-4-Hydroxyglutamatesemialdehyde + H2O + NAD in the cytosol. L-erythro-4-Hydroxyglutamate:NAD+ oxidoreductase (EC 1.5.1.12, 1.5.99.8), encoded by aeb:C6I20_01165 or sald:FVA74_11430 or aer:AERYTH_08260.
- 4-Guanidinobutanamide + H2O -> 4-Guanidinobutanoate + NH3 in the cytosol. 4-Guanidinobutanamide amidohydrolase (EC 3.5.1.4), encoded by mvq:MYVA_1393 or paea:R70723_07540 or lagg:B0E33_10030 or aez:C3E78_16985 or vei:Veis_0353 or mao:MAP4_3284.
- L-Proline -> D-Proline in the cytosol. Proline Racemase (EC 5.1.1.4), encoded by hdi:HDIA_0807.
- L-Arginine + H2O -> Citrulline + NH3 in the cytosol. ARGININE-DEIMINASE-RXN (EC 3.5.3.6), encoded by mcht:MCHIJ_01290 or sro:Sros_5730 or aer:AERYTH_16190.
- N-Acetyl-L-citrulline + H2O <-> Acetate + Citrulline in the cytosol. N-acetyl-L-citrulline amidohydrolase (EC 3.5.1.16), encoded by abq:ABAZ39_23765 or aef:GEV26_17165.
- H2O + N-Acetylornithine <-> Acetate + Ornithine in the cytosol. 2-N-acetyl-L-ornithine amidohydrolase (EC 3.5.1.14, 3.5.1.16), encoded by abq:ABAZ39_23765 or aef:GEV26_17165.
- Ornithine + Carbamoylphosphate -> Phosphate + H+ + Citrulline in the cytosol. Carbamoyl-phosphate:L-ornithine carbamoyltransferase (EC 2.1.3.3), encoded by aeb:C6I20_08835 or pbf:CFX0092_A3417.
- N-Acetylornithine + L-Glutamate <-> Ornithine + N-Acetyl-L-glutamate in the cytosol. 2-N-acetyl-L-ornithine:L-glutamate N-acetyltransferase (EC 2.3.1.35), encoded by aef:GEV26_09965.
- 2-Oxoglutarate + Ornithine <-> L-Glutamate + L-Glutamate5-semialdehyde in the cytosol. L-Ornithine:2-oxo-acid aminotransferase (EC 2.6.1.13), encoded by aer:AERYTH_08565.
- L-Glutamate5-semialdehyde + H2O + NAD <-> NADH + L-Glutamate + 2 H+ in the cytosol. L-Glutamate 5-semialdehyde:NAD+ oxidoreductase (EC 1.2.1.88, 1.5.1.12), encoded by aeb:C6I20_01165 or sald:FVA74_11430 or aer:AERYTH_08260.
- Acetyl-CoA + L-Glutamate -> N-Acetyl-L-glutamate + CoA + H+ in the cytosol. Amino-Acid N-Acetyltransferase (EC 2.3.1.1), encoded by bsau:DWV08_06875 or aef:GEV26_09965 or jte:ASJ30_03410 or cfi:Celf_2750 or aez:C3E78_12950 or jli:EXU32_11465 or cfl:Cfla_1114 or esr:ES1_08980.
- ATP + N-Acetyl-L-glutamate <-> ADP + n-acetylglutamyl-phosphate in the cytosol. ACETYLGLUTKIN-RXN (EC 2.7.2.8), encoded by aez:C3E78_10040.
- n-acetylglutamyl-phosphate + NADPH + H+ <-> 2-Acetamido-5-oxopentanoate + NADP + Phosphate in the cytosol. N-Acetyl-G-Glutamyl-Phosphate Reductase, Irreversible, Mitochondrial (EC 1.2.1.38), encoded by aef:GEV26_09970.
- 2-Oxoglutarate + N-Acetylornithine <-> L-Glutamate + 2-Acetamido-5-oxopentanoate in the cytosol. 2-N-acetyl-L-ornithine:2-oxoglutarate 5-aminotransferase (EC 2.6.1.11), encoded by aez:C3E78_10035.
- ATP + L-Glutamate <-> ADP + L-Glutamyl 5-phosphate in the cytosol. ATP-L-glutamate 5-phosphotransferase (EC 2.7.2.11), encoded by aeb:C6I20_04300.
- L-Glutamyl 5-phosphate + NADPH + H+ -> NADP + Phosphate + L-Glutamate5-semialdehyde in the cytosol. Glutamate-5-Semialdehyde Dehydrogenase, Glyoxysome (EC 1.2.1.41), encoded by aeb:C6I20_04305.
- gamma-L-Glutamylputrescine + H2O + O2 -> gamma-glutamyl-gamma-butyraldehyde + NH3 + H2O2 in the cytosol. rxn05124 (EC 1.4.3.-, 1.4.3.M3), encoded by bfd:NCTC4823_03407 or tom:BWR18_04610 or nml:Namu_5122.
- Agmatine + H2O -> N-Carbamoylputrescine + NH3 in the cytosol. AGMATINE-DEIMINASE-RXN (EC 3.5.3.12), encoded by lmoi:VV02_18005.
- N-Carbamoylputrescine + H2O + 2 H+ -> CO2 + NH3 + Putrescine in the cytosol. N-Carbamoylputrescine amidohydrolase (EC 3.5.1.53), encoded by ica:Intca_2768.
- Putrescine + H2O + O2 -> NH3 + H2O2 + 4-Aminobutanal in the cytosol. Putrescine:oxygen oxidoreductase (deaminating) (EC 1.4.3.10, 1.4.3.22), encoded by gcr:GcLGCM259_2405 or aeb:C6I20_10710.
- 4-Aminobutanal + H2O + NADP <-> GABA + NADPH + 2 H+ in the cytosol. 4-Aminobutyraldehyde:NAD+ oxidoreductase (EC 1.2.1.3), encoded by aez:C3E78_06045.
- H2O + NAD + 4-Aminobutanal <-> NADH + 2 H+ + GABA in the cytosol. 1-pyrroline dehydrogenase (EC 1.2.1.-, 1.2.1.19, 1.2.1.3), encoded by aez:C3E78_06045.
- Pyruvate + Putrescine <-> L-Alanine + 4-Aminobutanal in the cytosol. putrescine:pyruvate aminotransferase (EC 2.6.1.-, 2.6.1.113, 2.6.1.29), encoded by palc:A0T30_03020.
- Acetyl-CoA + Putrescine -> N-Acetylputrescine + CoA + H+ in the cytosol. Acetyl-Coa:Putrescine N-Acetyltransferase (EC 2.3.1.57), encoded by hall:LC1Hm_2442 or hdl:HALDL1_16270 or hmu:Hmuk_3105.
- NADP + L-Proline <-> NADPH + 2 H+ + 1-Pyrroline-5-carboxylate in the cytosol. 1-pyrroline-5-carboxylate reductase (EC 1.5.1.2), encoded by aeb:C6I20_00750 or acij:JS278_00711.
- NAD + L-Proline <-> NADH + 2 H+ + 1-Pyrroline-5-carboxylate in the cytosol. 1-pyrroline-5-carboxylate reductase (EC 1.5.1.2), encoded by aeb:C6I20_00750 or acij:JS278_00711.
- trans-4-Hydroxy-L-proline + NAD <-> 3-Hydroxy-L-1-pyrroline-5-carboxylate + NADH + 2 H+ in the cytosol. HPROa (EC 1.5.1.2), encoded by aeb:C6I20_00750 or acij:JS278_00711.
- NADP + trans-4-Hydroxy-L-proline <-> NADPH + 2 H+ + 3-Hydroxy-L-1-pyrroline-5-carboxylate in the cytosol. L-hydroxyproline dehydrogenase (NADP) (EC 1.5.1.2), encoded by aeb:C6I20_00750 or acij:JS278_00711.
- Allophanate + H2O + 3 H+ -> 2 CO2 + 2 NH3 in the cytosol. Urea-1-carboxylate amidohydrolase (EC 3.5.1.54), encoded by acb:A1S_1269 or ndp:E2C04_14660.
- H2O + Agmatine -> Urea + Putrescine in the cytosol. Agmatinase (EC 3.5.3.11), encoded by mgro:FZ046_22845.
- Creatinine + H2O + H+ <-> N-Methylhydantoin + NH3 in the cytosol. Creatinine iminohydrolase (EC 3.5.4.1, 3.5.4.21), encoded by sfa:Sfla_2548.

Genes: aez:C3E78_06045, aeb:C6I20_01165, sald:FVA74_11430, aer:AERYTH_08260, mvq:MYVA_1393, paea:R70723_07540, lagg:B0E33_10030, aez:C3E78_16985, vei:Veis_0353, mao:MAP4_3284, hdi:HDIA_0807, aeb:C6I20_04305, gcr:GcLGCM259_2405, aeb:C6I20_10710, mcht:MCHIJ_01290, sro:Sros_5730, aer:AERYTH_16190, aeb:C6I20_08835, pbf:CFX0092_A3417, bfd:NCTC4823_03407, tom:BWR18_04610, nml:Namu_5122, hall:LC1Hm_2442, hdl:HALDL1_16270, hmu:Hmuk_3105, bsau:DWV08_06875, aef:GEV26_09965, jte:ASJ30_03410, cfi:Celf_2750, aez:C3E78_12950, jli:EXU32_11465, cfl:Cfla_1114, esr:ES1_08980, lmoi:VV02_18005, aeb:C6I20_00750, acij:JS278_00711, palc:A0T30_03020, acb:A1S_1269, ndp:E2C04_14660, aeb:C6I20_04300, aef:GEV26_09970, aez:C3E78_10035, aez:C3E78_10040, aer:AERYTH_08565, abq:ABAZ39_23765, aef:GEV26_17165, mgro:FZ046_22845, sfa:Sfla_2548, ica:Intca_2768